A KEGG organism pathway
Organism: Paenibacillus sp. M2 (Prokaryotes > Bacteria > Bacilli > Paenibacillus)
Genes are placed on KEGG's reference pathway by orthology. The organism may not use every step.
Only part of this genome's gene assignments is listed here.

Reactions:
  Glycine => Ammonia. Glycine + Tetrahydrofolate + NAD+ <=> 5,10-Methylenetetrahydrofolate + Ammonia + CO2 + NADH + H+ (R01221, EC 1.4.1.27). Catalysed by glycine cleavage system T protein (aminomethyltransferase): gcvT (ACETMN_26120).
  L-Glutamate => L-Glutamine. ATP + L-Glutamate + Ammonia <=> ADP + Orthophosphate + L-Glutamine (R00253, EC 6.3.1.2). Catalysed by glutamine synthetase: glnA (ACETMN_09305), glnA (ACETMN_19135).
  Acetate => Acetyl-CoA. ATP + Acetate + CoA <=> AMP + Diphosphate + Acetyl-CoA (R00235, EC 6.2.1.1). Catalysed by acetyl-CoA synthetase: mbcS (ACETMN_13710), acsA (ACETMN_23095).
  N-Formylderivatives => Formate. 10-Formyltetrahydrofolate + H2O <=> Formate + Tetrahydrofolate (R00944, EC 3.5.1.10). Catalysed by formyltetrahydrofolate deformylase: purU (ACETMN_07420).

This pathway is Glyoxylate and dicarboxylate metabolism - Paenibacillus sp. M2.
KEGG pathway pamz00630
Class: Metabolism > Carbohydrate metabolism
